Organism: Homo sapiens
Category: Metabolic

## Description
A triglyceride (TG, triacylglycerol, TAG, or triacylglyceride) is an ester derived from glycerol and three fatty acids. Triglycerides are the main constituents of body fat in humans and other animals, as well as vegetable fat. They are also present in the blood to enable the bidirectional transference of adipose fat and blood glucose from the liver, and are a major component of human skin oils. (Wikipedia) De novo biosynthesis of triglycerides is also known as the phosphatidic acid pathway, and it is mainly associated with the liver and adipose tissue. All membrane-localized enzymes are coloured dark green in the image. First, dihydroxyacetone phosphate (or glycerone phosphate) from glycolysis is used by the cytosolic enzyme glycerol-3-phosphate dehydrogenase [NAD(+)] to synthesize sn-glycerol 3-phosphate. Second, the mitochondrial outer membrane enzyme glycerol-3-phosphate acyltransferase esterifies an acyl-group to the sn-1 position of sn-glycerol 3-phosphate to form 1-acyl-sn-glycerol 3-phosphate (lysophosphatidic acid or LPA). The next three steps are localized to the endoplasmic reticulum membrane. The enzyme 1-acyl-sn-glycerol-3-phosphate acyltransferase converts LPA into phosphatidic acid (1,2-diacyl-sn-glycerol 3-phosphate) by esterifying an acyl-group to the sn-2 position of the glycerol backbone. Next, magnesium-dependent phosphatidate phosphatase catalyzes the conversion of phosphatidic acid into diacylglycerol. Last, the enzyme diacylglycerol O-acyltransferase synthesizes triacylglycerol from diacylglycerol and a fatty acyl-CoA.

## Steps
1. NADH + Dihydroxyacetone phosphate + Hydrogen Ion => NAD + Glycerol 3-phosphate; catalysed by Glycerol-3-phosphate dehydrogenase [NAD(+)], cytoplasmic (GPD1)
2. Osbondoyl-CoA + Glycerol 3-phosphate => Coenzyme A + LPA(22:5(4Z,7Z,10Z,13Z,16Z)/0:0); catalysed by Glycerol-3-phosphate acyltransferase 1, mitochondrial (GPAM)
3. Pentadecanoyl-CoA + LPA(22:5(4Z,7Z,10Z,13Z,16Z)/0:0) => Coenzyme A + PA(22:5(4Z,7Z,10Z,13Z,16Z)/15:0); catalysed by 1-acyl-sn-glycerol-3-phosphate acyltransferase alpha (AGPAT1)
4. Water + PA(22:5(4Z,7Z,10Z,13Z,16Z)/15:0) => Phosphate + DG(22:5(4Z,7Z,10Z,13Z,16Z)/15:0/0:0); catalysed by Phosphatidate phosphatase LPIN1 (LPIN1)
5. Docosahexaenoyl-CoA + DG(22:5(4Z,7Z,10Z,13Z,16Z)/15:0/0:0) => Coenzyme A + TG(22:5(4Z,7Z,10Z,13Z,16Z)/15:0/22:6(4Z,7Z,10Z,13Z,16Z,19Z)); catalysed by Diacylglycerol O-acyltransferase 1 (DGAT1)

## Linked pathways
Glycolysis via Dihydroxyacetone phosphate

## Proteins
Glycerol-3-phosphate acyltransferase 1, mitochondrial (GPAM, Q9HCL2); Glycerol-3-phosphate dehydrogenase [NAD(+)], cytoplasmic (GPD1, P21695); 1-acyl-sn-glycerol-3-phosphate acyltransferase alpha (AGPAT1, Q99943); Diacylglycerol O-acyltransferase 1 (DGAT1, O75907); Phosphatidate phosphatase LPIN1 (LPIN1, Q14693)

## Metabolites
Coenzyme A; DG(22:5(4Z,7Z,10Z,13Z,16Z)/15:0/0:0); Dihydroxyacetone phosphate; Docosahexaenoyl-CoA; Glycerol 3-phosphate; Hydrogen Ion; LPA(22:5(4Z,7Z,10Z,13Z,16Z)/0:0); NAD; NADH; Osbondoyl-CoA; PA(22:5(4Z,7Z,10Z,13Z,16Z)/15:0); Pentadecanoyl-CoA; Phosphate; TG(22:5(4Z,7Z,10Z,13Z,16Z)/15:0/22:6(4Z,7Z,10Z,13Z,16Z,19Z)); Water

## References
PMID 18238778, PMID 21873652, PMID 16214399, PMID 8944226, PMID 24549054, PMID 7772607, PMID 14702039, PMID 17974005

Pathway: De Novo Triacylglycerol Biosynthesis TG(22:5(4Z,7Z,10Z,13Z,16Z)/15:0/22:6(4Z,7Z,10Z,13Z,16Z,19Z)) (SMP0025449, PW026324)